Phospholipid Biosynthesis CL(14:0/16:1(9Z)/19:0cycw7/14:0) (PW618488)

Organism: Xanthomonas campestris
Category: Metabolic
Propagated by homology from PW001043

Summary
Phospholipids are membrane components in E. coli. The major phospholipids of E. coli are phosphatidylethanolamine, phosphatidylglycerol, and cardiolipin. All phospholipids contain sn-glycerol-3-phosphate esterified with fatty acids at the sn-1 and sn-2 positions. The reaction starts from a glycerone phosphate (dihydroxyacetone phosphate) produced in glycolysis. The glycerone phosphate is transformed into an sn-glycerol 3-phosphate (glycerol 3 phosphate) by NADPH-driven glycerol-3-phosphate dehydrogenase. sn-Glycerol 3-phosphate is transformed to a 1-acyl-sn-glycerol 3-phosphate (lysophosphatidic acid). This can be achieved by an sn-glycerol-3-phosphate acyltransferase that interacts either with a long-chain acyl-CoA or with an acyl-[acp]. The 1-acyl-sn-glycerol 3-phosphate is transformed into a 1,2-diacyl-sn-glycerol 3-phosphate (phosphatidic acid) through a 1-acylglycerol-3-phosphate O-acyltransferase. This compound is then converted into a CPD-diacylglycerol through a CTP phosphatidate cytididyltransferase. CPD-diacylglycerol can be transformed either into an L-1-phosphatidylserine or an L-1-phosphatidylglycerol-phosphate through a phosphatidylserine synthase or a phosphatidylglycerophosphate synthase, respectively. The L-1-phosphatidylserine transforms into L-1-phosphatidylethanolamine through a phosphatidylserine decarboxylase. On the other hand, L-1-phosphatidylglycerol-phosphate gets transformed into an L-1-phosphatidyl-glycerol through a phosphatidylglycerophosphatase. These 2 products combine to produce a cardiolipin and an ethanolamine. The L-1 phosphatidyl-glycerol can also interact with cardiolipin synthase resulting in a glycerol and a cardiolipin.

Proteins
Glycerol-3-phosphate dehydrogenase [NAD(P)+]; Glycerol-3-phosphate acyltransferase; 1-acyl-sn-glycerol-3-phosphate acyltransferase; Phosphatidate cytidylyltransferase; Phosphatidylserine decarboxylase proenzyme; CDP-diacylglycerol--glycerol-3-phosphate 3-phosphatidyltransferase; Cardiolipin synthase B; Cardiolipin synthase; Pyruvate dehydrogenase

Genes in the diagram
gpsA, plsB, plsC, cdsA, psd, GGR62_002526, HG421_03625, LLE72_022925, clsB, GGR62_000620

Metabolites
8-Oxo-dGTP; acyl-[acp] ; a holo-[acyl-carrier protein]; Carbon dioxide; CDP-DG(14:0/16:1(9Z)); CDP-DG(19:0cycw7/14:0); CL(14:0/16:1(9Z)/19:0cycw7/14:0); Coenzyme A; Cytidine monophosphate; Cytidine triphosphate; Dihydroxyacetone phosphate; diphosphate; Ethanolamine; Glycerol; Glycerol 3-phosphate; Hydrogen Ion; L-Serine; LysoPA(14:0/0:0); NADP; NADPH; PA(14:0/16:1(9Z)); Palmitoleyl-CoA; PE(14:0/16:1(9Z)); PG(14:0/16:1(9Z)); PG(19:0cycw7/14:0); PGP(19:0cycw7/14:0); Phosphate; phosphatidate; Protein; PS(14:0/16:1(9Z)); Pyrophosphate; Tetradecanoyl-CoA ; Water

Reactions among these elements
1. acyl-[acp]  + Glycerol 3-phosphate => a holo-[acyl-carrier protein] + LysoPA(14:0/0:0); catalyst: glycerol-3-phosphate acyltransferase
2. LysoPA(14:0/0:0) + Palmitoleyl-CoA => Coenzyme A + PA(14:0/16:1(9Z)); catalyst: 1-Acyl-sn-glycerol-3-phosphate acyltransferase
3. PA(14:0/16:1(9Z)) + Hydrogen Ion + Cytidine triphosphate => Pyrophosphate + CDP-DG(14:0/16:1(9Z)); catalyst: Phosphatidate cytidylyltransferase
4. PG(19:0cycw7/14:0) + PG(14:0/16:1(9Z)) => Glycerol + CL(14:0/16:1(9Z)/19:0cycw7/14:0); catalyst: cardiolipin synthase
5. Tetradecanoyl-CoA  + Glycerol 3-phosphate => Coenzyme A + LysoPA(14:0/0:0); catalyst: Glycerol-3-phosphate acyltransferase, glycerol-3-phosphate acyltransferase